Pyruvate metabolism - Bacillus anthracis A0248
KEGG pathway bai00620
Organism: Bacillus anthracis A0248 (Prokaryotes > Bacteria > Bacilli > Bacillus)
The steps and any description are KEGG's general ones. This genome's genes are matched to them by orthology.
Class: Metabolism > Carbohydrate metabolism

Pyruvate oxidation, pyruvate => acetyl-CoA (module M00307, complete in this genome):
1. Pyruvate + Thiamin diphosphate => 2-(alpha-Hydroxyethyl)thiamine diphosphate. Pyruvate + Thiamin diphosphate <=> 2-(alpha-Hydroxyethyl)thiamine diphosphate + CO2 (R00014, EC 1.2.4.1). Catalysed by pyruvate dehydrogenase E1 component subunit alpha: pdhA (BAA_4207); pyruvate dehydrogenase E1 component subunit beta: pdhB (BAA_4206).
2. 2-(alpha-Hydroxyethyl)thiamine diphosphate + Enzyme N6-(lipoyl)lysine <=> [Dihydrolipoyllysine-residue acetyltransferase] S-acetyldihydrolipoyllysine + Thiamin diphosphate (R03270, EC 1.2.4.1). Catalysed by pyruvate dehydrogenase E1 component subunit alpha: pdhA; pyruvate dehydrogenase E1 component subunit beta: pdhB.
3. [Dihydrolipoyllysine-residue acetyltransferase] S-acetyldihydrolipoyllysine <=> Acetyl-CoA + Enzyme N6-(dihydrolipoyl)lysine. Acetyl-CoA + Enzyme N6-(dihydrolipoyl)lysine <=> CoA + [Dihydrolipoyllysine-residue acetyltransferase] S-acetyldihydrolipoyllysine (R02569, EC 2.3.1.12). Catalysed by pyruvate dehydrogenase E2 component (dihydrolipoyllysine-residue acetyltransferase): acoC (BAA_2837), pdhC (BAA_4205).
  Alternative to steps 1-3: Pyruvate => Acetyl-CoA. Pyruvate + CoA + NAD+ <=> Acetyl-CoA + CO2 + NADH + H+ (R00209, EC 1.2.1.104). Catalysed by pyruvate dehydrogenase E1 component subunit alpha: pdhA; pyruvate dehydrogenase E1 component subunit beta: pdhB; dihydrolipoyl dehydrogenase: acoL (BAA_2836), pdhD (BAA_4204), bfmbC (BAA_4404); pyruvate dehydrogenase E2 component (dihydrolipoyllysine-residue acetyltransferase): acoC, pdhC. Alternatively: 2 Reduced ferredoxin + Acetyl-CoA + CO2 + 2 H+ <=> 2 Oxidized ferredoxin + Pyruvate + CoA (R01196, EC 1.2.7.11). Catalysed by 2-oxoglutarate/2-oxoacid ferredoxin oxidoreductase subunit alpha: BAA_3935; 2-oxoglutarate/2-oxoacid ferredoxin oxidoreductase subunit beta: BAA_3934.
4. Enzyme N6-(dihydrolipoyl)lysine <=> Enzyme N6-(lipoyl)lysine. Enzyme N6-(dihydrolipoyl)lysine + NAD+ <=> Enzyme N6-(lipoyl)lysine + NADH + H+ (R07618, EC 1.8.1.4). Catalysed by dihydrolipoyl dehydrogenase: acoL, pdhD, bfmbC.

Phosphate acetyltransferase-acetate kinase pathway, acetyl-CoA => acetate (module M00579, complete in this genome):
1. Acetyl-CoA <=> Acetyl phosphate. Acetyl-CoA + Orthophosphate <=> CoA + Acetyl phosphate (R00230, EC 2.3.1.8). Catalysed by phosphate acetyltransferase: pta (BAA_5663).
2. Acetyl phosphate <=> Acetate. ATP + Acetate <=> ADP + Acetyl phosphate (R00315, EC 2.7.2.1). Catalysed by acetate kinase: ackA (BAA_4899).

Further reactions:
  Oxaloacetate <=> (S)-Malate. (S)-Malate + NAD+ <=> Oxaloacetate + NADH + H+ (R00342, EC 1.1.1.37). Catalysed by malate dehydrogenase: mdh (BAA_4848).
  Phosphoenolpyruvate => Pyruvate. ATP + Pyruvate <=> ADP + Phosphoenolpyruvate (R00200, EC 2.7.1.40). Catalysed by pyruvate kinase: pykA1 (BAA_3417), pyk (BAA_4854).
  Acetyl-CoA + Formate <=> Pyruvate. Acetyl-CoA + Formate <=> CoA + Pyruvate (R00212, EC 2.3.1.54). Catalysed by formate C-acetyltransferase: pfl (BAA_0570).
  Acetate <=> Acetyl adenylate. ATP + Acetate <=> Diphosphate + Acetyl adenylate (R00316, EC 6.2.1.1). Catalysed by acetyl-CoA synthetase: BAA_2612, BAA_4907, acsA (BAA_4926).
  Acetyl adenylate <=> Acetyl-CoA. Acetyl adenylate + CoA <=> AMP + Acetyl-CoA (R00236, EC 6.2.1.1). Catalysed by acetyl-CoA synthetase: BAA_2612, BAA_4907, acsA.
  Acetyl-CoA => Acetoacetyl-CoA. 2 Acetyl-CoA <=> CoA + Acetoacetyl-CoA (R00238, EC 2.3.1.9). Catalysed by acetyl-CoA C-acetyltransferase: BAA_3715, BAA_4262, BAA_5614.
  Acetyl-CoA => (S)-Malate. (S)-Malate + CoA <=> Acetyl-CoA + H2O + Glyoxylate (R00472, EC 2.3.3.9). Catalysed by malate synthase: aceB (BAA_1215).
  (S)-Malate <=> Pyruvate. (S)-Malate + NAD+ <=> Pyruvate + CO2 + NADH + H+ (R00214, EC 1.1.1.38). Catalysed by malate dehydrogenase (oxaloacetate-decarboxylating): BAA_0662, malS (BAA_1871), BAA_3192, BAA_4859.
  Pyruvate => Oxaloacetate. ATP + Pyruvate + HCO3- <=> ADP + Orthophosphate + Oxaloacetate (R00344, EC 6.4.1.1). Catalysed by pyruvate carboxylase: pyc (BAA_4182).
  Acetate <=> Acetyl-CoA. Succinyl-CoA + Acetate <=> Acetyl-CoA + Succinate (R10343, EC 2.8.3.18). Catalysed by succinyl-CoA:acetate CoA-transferase: BAA_1931.
  Acetyl-CoA => Malonyl-CoA. ATP + Acetyl-CoA + HCO3- <=> ADP + Orthophosphate + Malonyl-CoA (R00742, EC 6.4.1.2). Catalysed by acetyl-CoA carboxylase, biotin carboxylase subunit: BAA_2607, accC (BAA_4425); acetyl-CoA carboxylase carboxyl transferase subunit alpha: accA (BAA_4856); acetyl-CoA carboxylase carboxyl transferase subunit beta: accD (BAA_4857); acetyl-CoA carboxylase biotin carboxyl carrier protein: BAA_2608, accB (BAA_4426).
  Acetyl-CoA => alpha-Isopropylmalate. alpha-Isopropylmalate + CoA <=> Acetyl-CoA + 3-Methyl-2-oxobutanoic acid + H2O (R01213, EC 2.3.3.13). Catalysed by 2-isopropylmalate synthase: leuA (BAA_1487).
  (R)-Lactate => Pyruvate. (R)-Lactate + 2 Ferricytochrome c <=> Pyruvate + 2 Ferrocytochrome c + 2 H+ (R00197, EC 1.1.2.4). Catalysed by D-lactate dehydrogenase (cytochrome): BAA_3604.
  Oxaloacetate <=> Phosphoenolpyruvate. ATP + Oxaloacetate <=> ADP + Phosphoenolpyruvate + CO2 (R00341, EC 4.1.1.49). Catalysed by phosphoenolpyruvate carboxykinase (ATP): pckA (BAA_5034).
  Phosphoenolpyruvate => Pyruvate. Nucleoside triphosphate + Pyruvate <=> NDP + Phosphoenolpyruvate (R02320, EC 2.7.1.40). Catalysed by pyruvate kinase: pykA1, pyk.
  (S)-Malate <=> Fumarate. (S)-Malate <=> Fumarate + H2O (R01082, EC 4.2.1.2). Catalysed by fumarate hydratase, class I: fumA (BAA_0488); fumarate hydratase, class II: fumC (BAA_1840).
  (S)-Malate <=> Oxaloacetate. (S)-Malate + FAD <=> Oxaloacetate + FADH2 (R01257, EC 1.1.5.4). Catalysed by malate dehydrogenase (quinone): mqo (BAA_3026).
  (S)-Lactate <=> Pyruvate. (S)-Lactate + NAD+ <=> Pyruvate + NADH + H+ (R00703, EC 1.1.1.27). Catalysed by L-lactate dehydrogenase: ldh1 (BAA_1993), ldh2 (BAA_5136), ldh3 (BAA_5272).
  Acetaldehyde <=> Acetyl-CoA. Acetaldehyde + CoA + NAD+ <=> Acetyl-CoA + NADH + H+ (R00228, EC 1.2.1.10). Catalysed by acetaldehyde dehydrogenase / alcohol dehydrogenase: BAA_4619.
  Acetaldehyde <=> Acetate. Acetaldehyde + NAD+ + H2O <=> Acetate + NADH + H+ (R00710, EC 1.2.1.3). Catalysed by aldehyde dehydrogenase (NAD+): BAA_1364, BAA_2893, dhaS (BAA_3638).
  Ethanol <=> Acetaldehyde. Ethanol + NAD+ <=> Acetaldehyde + NADH + H+ (R00754, EC 1.1.1.1). Catalysed by S-(hydroxymethyl)glutathione dehydrogenase / alcohol dehydrogenase: BAA_3180; acetaldehyde dehydrogenase / alcohol dehydrogenase: BAA_4619; alcohol dehydrogenase, propanol-preferring: BAA_2330.
  (R)-S-Lactoylglutathione => (R)-Lactate. (R)-S-Lactoylglutathione + H2O <=> Glutathione + (R)-Lactate (R01736, EC 3.1.2.6). Catalysed by hydroxyacylglutathione hydrolase: BAA_4504.
  Methylglyoxal <=> (S)-Lactaldehyde. (S)-Lactaldehyde + NADP+ <=> Methylglyoxal + NADPH + H+ (R02260, EC 1.1.1.283). Catalysed by methylglyoxal/glyoxal reductase: BAA_0230, BAA_3478, BAA_4340, BAA_5338.
  (R)-S-Lactoylglutathione <=> Methylglyoxal. (R)-S-Lactoylglutathione <=> Glutathione + Methylglyoxal (R02530, EC 4.4.1.5). Catalysed by lactoylglutathione lyase: BAA_2177, BAA_3258, BAA_3433, BAA_5480.

Other genes on the map:
  BAA_5171: D-isomer specific 2-hydroxyacid dehydrogenase family protein [K00090; EC 1.1.1.79, 1.1.1.81, 1.1.1.215]
  BAA_1234: fumarylacetoacetate hydrolase family protein [K29029; EC 5.3.2.2]

Compounds on the reference map, across all species:
Pyruvate; Acetyl-CoA; Acetate; Oxaloacetate; Succinate; Formate; Thiamin diphosphate; Phosphoenolpyruvate; Malonyl-CoA; Acetaldehyde; Fumarate; (S)-Malate; (S)-Lactate; Acetyl phosphate; (R)-Lactate; Acetoacetyl-CoA; (S)-Lactaldehyde; Ethanol; Methylglyoxal; (R)-Lactaldehyde; (R)-2-Hydroxybutane-1,2,4-tricarboxylate; (R)-2-Ethylmalate; alpha-Isopropylmalate; Acetylenedicarboxylate; (R)-S-Lactoylglutathione; 2-Hydroxyethylenedicarboxylate; 2-(alpha-Hydroxyethyl)thiamine diphosphate; Acetyl adenylate; 2-Propylmalate; Enzyme N6-(lipoyl)lysine; Enzyme N6-(dihydrolipoyl)lysine; [Dihydrolipoyllysine-residue acetyltransferase] S-acetyldihydrolipoyllysine

Modules complete in this genome:
  Phosphate acetyltransferase-acetate kinase pathway, acetyl-CoA => acetate (M00579)
  Pyruvate oxidation, pyruvate => acetyl-CoA (M00307)

Related pathways:
  Glycolysis / Gluconeogenesis; Citrate cycle (TCA cycle); Fatty acid biosynthesis; Alanine, aspartate and glutamate metabolism; Glycine, serine and threonine metabolism; Valine, leucine and isoleucine biosynthesis; Lysine biosynthesis; Glyoxylate and dicarboxylate metabolism; Propanoate metabolism; Butanoate metabolism; Nicotinate and nicotinamide metabolism
